AGORA2 Streptococcus sanguinis VMC66: Cell wall biosynthesis
Organism: Streptococcus sanguinis VMC66
62 reactions and 39 genes.

- CMP + 2 H+ + Plasmenylethanolamine <=> 1-Alkenyl-2-acylglycerol + CDP-ethanolamine(1-) in the cytosol. R07384, encoded by WP_002893527.1 or HMPREF9398_RS10815.
- N-Acetyl-beta-D-mannosaminyl-1,4-N-acetyl-D- glucosaminyldiphosphoundecaprenol + 45 CDPglycerol <=> 45 CMP + 45 H+ + Prenol-45n teichoic acid in the cytosol. CDP-glycerol polyglycerophosphate glycerophosphotransferase, no gene assigned.
- 45 D-alanine + 45 ATP + Prenol-45n teichoic acid => 45 AMP + 45 H2O + 45 Diphosphate + Prenol-45n teichoic acid-alanine substituted in the cytosol. D-alanine-polyphosphoribitol ligase, encoded by HMPREF9398_RS08745 and unknown gene and (dltC or HMPREF9398_RS08740) and HMPREF9398_RS08735.
- Peptidoglycan polymer (n-1 subunits) + Prenol-45n teichoic acid-alanine substituted <=> glycerol teichoic acid (n=45), linked, D-ala substituted + Undecaprenyl phosphate in the cytosol. Teichoic acid D-alanine substituted export, no gene assigned.
- UDP-N-acetyl-alpha-D-glucosamine(2-) + Undecaprenyl phosphate => UMP + Undecaprenyl diphospho N-acetyl-glucosamine in the cytosol. UDP-N-acetylglucosamine:undecaprenylphosphate N-acetylglucosamine -1-phosphate transferase (EC 2.7.8.33), encoded by HMPREF9398_RS10425.
- H2O + 30 UDP-N-acetyl-D-galactosamine(2-) + 30 UDPglucose <=> minor teichoic acid (acetylgalactosamine glucose phosphate, n=30) + 30 UDP + 30 UMP in the cytosol. Minor teichoic acid synthesis (n=30), no gene assigned.
- UDP-N-acetylmuramoyl-L-alanyl-gamma-D-glutamyl-L-lysyl-D-alanyl-D-alanine + Undecaprenyl phosphate => Undecaprenyl-diphospho-N-acetylmuramoyl-L-alanyl-gamma-D-glutamyl-L-lysyl-D-alanyl-D-alanine + UMP in the cytosol. phospho-N-acetylmuramoyl-pentapeptide-transferase (gamma-glutamate) (EC 2.7.8.13), encoded by WP_002893527.1 or HMPREF9398_RS10815.
- Undecaprenyl-diphospho-N-acetylmuramoyl-L-alanyl-gamma-D-glutamyl-L-lysyl-D-alanyl-D-alanine + UDP-N-acetyl-alpha-D-glucosamine(2-) => H+ + Undecaprenyl-diphospho-N-acetylmuramoyl-(N-acetylglucosamine)-L-alanyl-gamma-D-glutamyl-L-lysyl-D-alanyl-D-alanine + UDP in the cytosol. UDP-N-acetylglucosamine-N-acetylmuramyl-(pentapeptide)pyrophosphoryl-undecaprenol N-acetylglucosamine transferase (EC 2.4.1.227), encoded by HMPREF9398_RS02495 or WP_002896173.1.
- ATP + Ammonium + Undecaprenyl-diphospho-N-acetylmuramoyl-(N-acetylglucosamine)-L-alanyl-gamma-D-glutamyl-L-lysyl-D-alanyl-D-alanine => ADP + H+ + phosphate + Undecaprenyl-diphospho-N-acetylmuramoyl-(N-acetylglucosamine)-L-alanyl-D-isoglutaminyl-L-lysyl-D-alanyl-D-alanine in the cytosol. glutamine synthetase (uaaGgla) (EC 6.3.1.2), encoded by HMPREF9398_RS00905.
- Undecaprenyl phosphate + UDP-N-acetylmuramoyl-L-alanyl-D-glutamyl-meso-2,6-diaminopimeloyl-D-alanyl-D-alanine => Undecaprenyl-diphospho-N-acetylmuramoyl-L-alanyl-D-glutamyl-meso-2,6-diaminopimeloyl-D-alanyl-D-alanine + UMP in the cytosol. phospho-N-acetylmuramoyl-pentapeptide-transferase (meso-2,6-diaminopimelate) (EC 2.7.8.13), encoded by WP_002893527.1 or HMPREF9398_RS10815.
- UDP-N-acetyl-alpha-D-glucosamine(2-) + Undecaprenyl-diphospho-N-acetylmuramoyl-L-alanyl-D-glutamyl-meso-2,6-diaminopimeloyl-D-alanyl-D-alanine => H+ + Undecaprenyl-diphospho-N-acetylmuramoyl-(N-acetylglucosamine)-L-ala-D-glu-meso-2,6-diaminopimeloyl-D-ala-D-ala + UDP in the cytosol. UDP-N-acetylglucosamine-N-acetylmuramyl-(pentapeptide)pyrophosphoryl-undecaprenol N-acetylglucosamine transferase (EC 2.4.1.227), encoded by WP_002896173.1 or HMPREF9398_RS02495.
- ATP + Ammonium + Undecaprenyl-diphospho-N-acetylmuramoyl-(N-acetylglucosamine)-L-ala-D-glu-meso-2,6-diaminopimeloyl-D-ala-D-ala => ADP + H+ + phosphate + Undecaprenyl-diphospho-N-acetylmuramoyl-(N-acetylglucosamine)-L-alanyl-D-glutaminyl-meso-2,6-diaminopimeloyl-D-alanyl-D-alanine in the cytosol. glutamine synthetase (uaagmda) (EC 6.3.1.2), encoded by HMPREF9398_RS00905.
- Peptidoglycan polymer (n-1 subunits) + H+ + Undecaprenyl-diphospho-N-acetylmuramoyl-(N-acetylglucosamine)-L-ala-D-glu-meso-2,6-diaminopimeloyl-D-ala-D-ala => Peptidoglycan polymer (n subunits) + CO2 + Undecaprenyl diphosphate in the cytosol. Peptidoglycan subunit synthesis, encoded by HMPREF9398_RS09270 or HMPREF9398_RS10865 or HMPREF9398_RS00325.
- H2O + Undecaprenyl diphosphate => H+ + phosphate + Undecaprenyl phosphate in the cytosol. undecaprenyl-diphosphatase (EC 3.6.1.27), encoded by WP_002893640.1 or HMPREF9398_RS10415.
- Peptidoglycan polymer (n-1 subunits) + Prenol-45n teichoic acid-glucose substituted <=> glycerol teichoic acid (n=45), linked, glucose substituted + Undecaprenyl phosphate in the cytosol. Teichoic acid glucose substituted export, no gene assigned.
- Peptidoglycan polymer (n-1 subunits) + Prenol-45n teichoic acid <=> glycerol teichoic acid (n=45), linked, unsubstituted + Undecaprenyl phosphate in the cytosol. Teichoic acid unsubstituted export, no gene assigned.
- Prenol-45n teichoic acid + 45 UDPglucose <=> 45 H+ + Prenol-45n teichoic acid-glucose substituted + 45 UDP in the cytosol. Polyglycerol-phosphate alpha-glucosyltransferase, no gene assigned.
- Ethanolamine => Acetaldehyde + Ammonium in the cytosol. Ethanolamine ammonia-lyase (EC 4.3.1.7), encoded by HMPREF9398_RS01870 or HMPREF9398_RS01875 or (WP_002894374.1 or HMPREF9398_RS08185).
- Ethanolamine + phosphate => (2-Aminoethyl)phosphonate + Hydrogen peroxide in the cytosol. Ethanolamine phosphorylase (EC 4.99.1.-), encoded by HMPREF9398_RS01655.
- Acetyl-CoA + D-Glucosamine 1-phosphate => N-Acetyl-D-glucosamine 1-phosphate + CoA + H+ in the cytosol. glucosamine-1-phosphate N-acetyltransferase (EC 2.3.1.157), encoded by 888825.3.100_5_4.peg.
- ATP + Ammonium + Undecaprenyl-diphospho-N-acetylmuramoyl-(N-acetylglucosamine)-L-alanyl-D-glutamyl-L-lysyl-D-alanyl-D-alanine => ADP + H+ + phosphate + Undecaprenyl-diphospho-N-acetylmuramoyl-(N-acetylglucosamine)-L-alanyl-D-glutaminyl-L-lysyl-D-alanyl-D-alanine in the cytosol. glutamine synthetase (uaaAgld) (EC 6.3.1.2), encoded by HMPREF9398_RS00905.
- Glycerol 3-phosphate + fa6coa,Iso-C16:0 CoA Isohexadecanoyl-CoA <=> 1-hexadecanoyl-sn-glycerol 3-phosphate + CoA in the cytosol. Hexadecanoyl(palmitoyl)-glycerol-3-phosphate O-acyltransferase, encoded by WP_002895423.1 or (HMPREF9398_RS08300 and HMPREF9398_RS05115).
- 1,2-Diisoheptadecanoyl-sn-glycerol + UDPglucose <=> H+ + Monoglucosyl-1,2 diisoheptadecanoylglycerol + UDP in the cytosol. isoheptadecanoyl-UDP-glucosyltransferase (monoglucosyl), no gene assigned.
- Monoglucosyl-1,2 diisoheptadecanoylglycerol + UDPglucose <=> Diglucosyl-1,2 diisoheptadecanoylglycerol + H+ + UDP in the cytosol. isoheptadecanoyl-UDP-glucosyltransferase (diglucosyl), no gene assigned.
- 24 CDPglycerol + Diglucosyl-1,2 diisoheptadecanoylglycerol <=> 24 CMP + 24 H+ + Isoheptadecanoyllipoteichoic acid (n=24), linked, unsubstituted in the cytosol. isoheptadecanoyl-lipoteichoic acid synthesis (n=24), linked, unsubstituted (EC 2.7.8.12), no gene assigned.
- Isoheptadecanoyllipoteichoic acid (n=24), linked, unsubstituted + 24 UDPglucose <=> 24 H+ + Isoheptadecanoyllipoteichoic acid (n=24), linked, glucose substituted + 24 UDP in the cytosol. Isoheptadecanoyl-lipoteichoic acid synthesis n=24 linked glucose substituted, no gene assigned.
- 24 D-alanine + 24 ATP + Isoheptadecanoyllipoteichoic acid (n=24), linked, unsubstituted => 24 AMP + 24 H2O + Isoheptadecanoyllipoteichoic acid (n=24), linked, D-alanine substituted + 24 Diphosphate in the cytosol. Isoheptadecanoyl-lipoteichoic acid synthesis n=24 unlinked D-alanine substituted, encoded by HMPREF9398_RS08745.
- Isoheptadecanoyllipoteichoic acid (n=24), linked, unsubstituted + 24 UDP-N-acetyl-alpha-D-glucosamine(2-) <=> 24 H+ + Isoheptadecanoyllipoteichoic acid (n=24), linked, N-acetyl-D-glucosamine + 24 UDP in the cytosol. isoheptadecanoyl-lipoteichoic acid synthesis (n=24), linked, N-acetylglucosamine substituted (EC 2.7.8.-), encoded by HMPREF9398_RS10425.
- D-Glucosamine 1-phosphate <=> D-Glucosamine 6-phosphate in the cytosol. phosphoglucosamine mutase (EC 5.4.2.10), encoded by 888825.3.861_3.peg.
- Glycerol 3-phosphate + Stearoyl-CoA (n-C18:0CoA) => 1-octadecanoyl-sn-glycerol 3-phosphate + CoA in the cytosol. Stearoyl-glycerol-3-phosphate O-acyltransferase, encoded by WP_002895423.1 or (HMPREF9398_RS05115 and HMPREF9398_RS08300).
- 1,2-Diacyl-sn-glycerol (dioctadecanoyl, n-C18:0) + UDPglucose => H+ + Monoglucosyl-1,2 distearoylglycerol + UDP in the cytosol. Stearoyl-UDP-glucosyltransferase monoglucosyl, no gene assigned.
- Monoglucosyl-1,2 distearoylglycerol + UDPglucose => Diglucosyl-1,2 distearoylglycerol + H+ + UDP in the cytosol. Stearoyl-UDP-glucosyltransferase diglucosyl, no gene assigned.
- 24 CDPglycerol + Diglucosyl-1,2 distearoylglycerol <=> 24 CMP + 24 H+ + Stearoyllipoteichoic acid (n=24), linked, unsubstituted in the cytosol. stearoyl-lipoteichoic acid synthesis (n=24), linked, unsubstituted (EC 2.7.8.12), no gene assigned.
- Stearoyllipoteichoic acid (n=24), linked, unsubstituted + 24 UDPglucose <=> 24 H+ + Stearoyllipoteichoic acid (n=24), linked, glucose substituted + 24 UDP in the cytosol. Stearoyl-lipoteichoic acsd synthesis n=24 linked glucose substituted, no gene assigned.
- 24 D-alanine + 24 ATP + Stearoyllipoteichoic acid (n=24), linked, unsubstituted => 24 AMP + 24 H2O + 24 Diphosphate + Stearoyllipoteichoic acid (n=24), linked, D-alanine substituted in the cytosol. Stearoyl-lipoteichoic acid synthesis n=24 unlinked D-alanine substituted, encoded by HMPREF9398_RS08745.
- Stearoyllipoteichoic acid (n=24), linked, unsubstituted + 24 UDP-N-acetyl-alpha-D-glucosamine(2-) <=> 24 H+ + Stearoyllipoteichoic acid (n=24), linked, N-acetyl-D-glucosamine + 24 UDP in the cytosol. stearoyl-lipoteichoic acid synthesis (n=24), linked, N-acetylglucosamine substituted (EC 2.7.8.-), encoded by HMPREF9398_RS10425.
- Glycerol 3-phosphate + Tetradecanoyl-CoA (n-C14:0CoA) <=> 1-tetradecanoyl-sn-glycerol 3-phosphate + CoA in the cytosol. Tetradecanoyl-CoA(myristoyl)-glycerol-3-phosphate O-acyltransferase, encoded by WP_002895423.1 or (HMPREF9398_RS05115 and HMPREF9398_RS08300).
- dTDP-4-dehydro-6-deoxy-alpha-D-glucose(2-) => dTDP-4-dehydro-6-deoxy-L-mannose(2-) in the cytosol. DTDP-4-Dehydrorhamnose 3, 5-Epimerase (EC 5.1.3.13), encoded by HMPREF9398_RS05860 or WP_032914144.1.
- 24 CDPglycerol + Diglucosyl-1,2 dianteisoheptadecanoylglycerol <=> Anteisoheptadecanoyllipoteichoic acid (n=24), linked, unsubstituted + 24 CMP + 24 H+ in the cytosol. anteisoheptadecanoyl-lipoteichoic acid synthesis (n=24), linked, unsubstituted (EC 2.7.8.12), no gene assigned.
- Anteisoheptadecanoyllipoteichoic acid (n=24), linked, unsubstituted + 24 UDPglucose <=> Anteisoheptadecanoyllipoteichoic acid (n=24), linked, glucose substituted + 24 H+ + 24 UDP in the cytosol. Anteisoheptadecanoyl-lipoteichoic acid synthesis n=24 linked glucose substituted, no gene assigned.
- Anteisoheptadecanoyllipoteichoic acid (n=24), linked, unsubstituted + 24 D-alanine + 24 ATP => Anteisoheptadecanoyllipoteichoic acid (n=24), linked, D-alanine substituted + 24 AMP + 24 H2O + 24 Diphosphate in the cytosol. Anteisoheptadecanoyl-lipoteichoic acid synthesis n=24 unlinked D-alanine substituted, encoded by HMPREF9398_RS08745.
- Anteisoheptadecanoyllipoteichoic acid (n=24), linked, unsubstituted + 24 UDP-N-acetyl-alpha-D-glucosamine(2-) <=> Anteisoheptadecanoyllipoteichoic acid (n=24), linked, N-acetyl-D-glucosamine + 24 H+ + 24 UDP in the cytosol. anteisoheptadecanoyl-lipoteichoic acid synthesis (n=24), linked, N-acetylglucosamine substituted (EC 2.7.8.-), encoded by HMPREF9398_RS10425.
- 24 D-alanine + 24 ATP + Myristoyllipoteichoic acid (n=24), linked, unsubstituted => 24 AMP + 24 H2O + Myristoyllipoteichoic acid (n=24), linked, D-alanine substituted + 24 Diphosphate in the cytosol. Myristoyl-lipoteichoic acid synthesis n=24 unlinked D-alanine substituted, encoded by HMPREF9398_RS08745.
- 24 D-alanine + 24 ATP + Palmitoyllipoteichoic acid (n=24), linked, unsubstituted => 24 AMP + 24 H2O + Palmitoyllipoteichoic acid (n=24), linked, D-alanine substituted + 24 Diphosphate in the cytosol. Palmitoyl-lipoteichoic acid synthesis n=24 unlinked D-alanine substituted, encoded by HMPREF9398_RS08745.
- Anteisopentadecanoyllipoteichoic acid (n=24), linked, unsubstituted + 24 D-alanine + 24 ATP => Anteisopentadecanoyllipoteichoic acid (n=24), linked, D-alanine substituted + 24 AMP + 24 H2O + 24 Diphosphate in the cytosol. Anteisopentadecanoyl-lipoteichoic acid synthesis n=24 unlinked D-alanine substituted, encoded by HMPREF9398_RS08745.
- 24 D-alanine + 24 ATP + Isotetradecanoyllipoteichoic acid (n=24), linked, unsubstituted => 24 AMP + 24 H2O + Isotetradecanoyllipoteichoic acid (n=24), linked, D-alanine substituted + 24 Diphosphate in the cytosol. Isotetradecanoyl-lipoteichoic acid synthesis n=24 unlinked D-alanine substituted, encoded by HMPREF9398_RS08745.
- 24 D-alanine + 24 ATP + Isopentadecanoyllipoteichoic acid (n=24), linked, unsubstituted => 24 AMP + 24 H2O + Isopentadecanoyllipoteichoic acid (n=24), linked, D-alanine substituted + 24 Diphosphate in the cytosol. Isopentadecanoyl-lipoteichoic acid synthesis n=24 unlinked D-alanine substituted, encoded by HMPREF9398_RS08745.
- 24 D-alanine + 24 ATP + Isohexadecanoyllipoteichoic acid (n=24), linked, unsubstituted => 24 AMP + 24 H2O + Isohexadecanoyllipoteichoic acid (n=24), linked, D-alanine substituted + 24 Diphosphate in the cytosol. Isohexadecanoyl-lipoteichoic acid synthesis n=24 unlinked D-alanine substituted, encoded by HMPREF9398_RS08745.
- Myristoyllipoteichoic acid (n=24), linked, unsubstituted + 24 UDP-N-acetyl-alpha-D-glucosamine(2-) <=> 24 H+ + Myristoyllipoteichoic acid (n=24), linked, N-acetyl-D-glucosamine + 24 UDP in the cytosol. myristoyl-lipoteichoic acid synthesis (n=24), linked, N-acetylglucosamine substituted (EC 2.7.8.-), encoded by HMPREF9398_RS10425.
- Palmitoyllipoteichoic acid (n=24), linked, unsubstituted + 24 UDP-N-acetyl-alpha-D-glucosamine(2-) <=> 24 H+ + Palmitoyllipoteichoic acid (n=24), linked, N-acetyl-D-glucosamine + 24 UDP in the cytosol. palmitoyl-lipoteichoic acid synthesis (n=24), linked, N-acetylglucosamine substituted (EC 2.7.8.-), encoded by HMPREF9398_RS10425.
- Anteisopentadecanoyllipoteichoic acid (n=24), linked, unsubstituted + 24 UDP-N-acetyl-alpha-D-glucosamine(2-) <=> Anteisopentadecanoyllipoteichoic acid (n=24), linked, N-acetyl-D-glucosamine + 24 H+ + 24 UDP in the cytosol. anteisopentadecanoyl-lipoteichoic acid synthesis (n=24), linked, N-acetylglucosamine substituted (EC 2.7.8.-), encoded by HMPREF9398_RS10425.
- Isotetradecanoyllipoteichoic acid (n=24), linked, unsubstituted + 24 UDP-N-acetyl-alpha-D-glucosamine(2-) <=> 24 H+ + Isotetradecanoyllipoteichoic acid (n=24), linked, N-acetyl-D-glucosamine + 24 UDP in the cytosol. isotetradecanoyl-lipoteichoic acid synthesis (n=24), linked, N-acetylglucosamine substituted (EC 2.7.8.-), encoded by HMPREF9398_RS10425.
- Isopentadecanoyllipoteichoic acid (n=24), linked, unsubstituted + 24 UDP-N-acetyl-alpha-D-glucosamine(2-) <=> 24 H+ + Isopentadecanoyllipoteichoic acid (n=24), linked, N-acetyl-D-glucosamine + 24 UDP in the cytosol. isopentadecanoyl-lipoteichoic acid synthesis (n=24), linked, N-acetylglucosamine substituted (EC 2.7.8.-), encoded by HMPREF9398_RS10425.
- Isohexadecanoyllipoteichoic acid (n=24), linked, unsubstituted + 24 UDP-N-acetyl-alpha-D-glucosamine(2-) <=> 24 H+ + Isohexadecanoyllipoteichoic acid (n=24), linked, N-acetyl-D-glucosamine + 24 UDP in the cytosol. isohexadecanoyl-lipoteichoic acid synthesis (n=24), linked, N-acetylglucosamine substituted (EC 2.7.8.-), encoded by HMPREF9398_RS10425.
- H+ + NADPH + UDP-N-acetyl-3-O-(1-carboxyvinyl)-D-glucosamine => NADP+ + UDP-N-acetylmuramate in the cytosol. UDP-N-acetylenolpyruvoylglucosamine reductase (EC 1.1.1.158), encoded by murB or HMPREF9398_RS04250 or WP_032914209.1.
- L-alanine + ATP + UDP-N-acetylmuramate => ADP + H+ + phosphate + UDP-N-acetylmuramoyl-L-alanine in the cytosol. UDP-N-acetylmuramoyl-L-alanine synthetase (EC 6.3.2.8), encoded by HMPREF9398_RS07590.
- ATP + D-Glutamate + UDP-N-acetylmuramoyl-L-alanine => ADP + H+ + phosphate + UDP-N-acetylmuramoyl-L-alanyl-D-glutamate in the cytosol. UDP-N-acetylmuramoyl-L-alanyl-D-glutamate synthetase (EC 6.3.2.9), encoded by HMPREF9398_RS02490 or WP_032914230.1.
- ATP + L-lysine + UDP-N-acetylmuramoyl-L-alanyl-D-glutamate <=> ADP + H+ + phosphate + UDP-N-acetylmuramoyl-L-alanyl-alpha-D-glutamyl-L-lysine in the cytosol. UDP-N-acetylmuramoyl-L-alanyl-D-glutamate:L-lysine ligase, encoded by HMPREF9398_RS09470 or WP_002893964.1.
- meso-2,6-Diaminoheptanedioate + ATP + UDP-N-acetylmuramoyl-L-alanyl-D-glutamate => ADP + H+ + phosphate + UDP-N-acetylmuramoyl-L-alanyl-D-gamma-glutamyl-meso-2,6-diaminopimelate in the cytosol. UDP-N-acetylmuramoyl-L-alanyl-D-glutamyl-meso-2,6-diaminopimelate synthetase (EC 6.3.2.13), encoded by WP_002894663.1 or WP_002894649.1.
- D-Alanyl-D-alanine + ATP + UDP-N-acetylmuramoyl-L-alanyl-D-gamma-glutamyl-meso-2,6-diaminopimelate => ADP + H+ + phosphate + UDP-N-acetylmuramoyl-L-alanyl-D-glutamyl-meso-2,6-diaminopimeloyl-D-alanyl-D-alanine in the cytosol. UDP-N-acetylmuramoyl-L-alanyl-D-glutamyl-meso-2,6-diaminopimeloyl-D-alanyl-D-alanine synthetase (EC 6.3.2.15), no gene assigned.
- Farnesyl diphosphate + 8 Isopentenyl diphosphate => 8 Diphosphate + Undecaprenyl diphosphate in the cytosol. Undecaprenyl diphosphate synthase (EC 2.5.1.31), encoded by HMPREF9398_RS09835.
- 2-Octaprenyl-6-methoxy-1,4-benzoquinone + S-Adenosyl-L-methionine => 2-Octaprenyl-3-methyl-6-methoxy-1,4-benzoquinone + S-Adenosyl-L-homocysteine + H+ in the cytosol. URFGTT (EC 2.1.1.-), encoded by 888825.3.1323_13.peg.